A KEGG organism pathway
Organism: Candidatus Borrelia fainii (Prokaryotes > Bacteria > Spirochaetota > Borrelia)
Projected from a reference pathway through KEGG orthologs, so not all of it need apply to this organism.

Reaction sequence 1:
1) UMP <=> UDP. ATP + UMP <=> ADP + UDP (R00158, EC 2.7.4.22). Catalysed by uridylate kinase: BOFE_02950.
2) UDP <=> UTP. ATP + UDP <=> ADP + UTP (R00156, EC 2.7.4.6). Catalysed by nucleoside-diphosphate kinase: ndk (BOFE_03980).
3) UTP => CTP. ATP + UTP + Ammonia <=> ADP + Orthophosphate + CTP (R00571, EC 6.3.4.2). Catalysed by CTP synthase: pyrG (BOFE_02930). Alternatively: ATP + UTP + L-Glutamine + H2O <=> ADP + Orthophosphate + CTP + L-Glutamate (R00573, EC 6.3.4.2). Catalysed by CTP synthase: pyrG.
4) CTP <=> CDP. ATP + CDP <=> ADP + CTP (R00570, EC 2.7.4.6). Catalysed by nucleoside-diphosphate kinase: ndk.

Reaction sequence 2:
1) Pantothenate => D-4'-Phosphopantothenate. ATP + Pantothenate <=> ADP + D-4'-Phosphopantothenate (R03018, EC 2.7.1.33). Catalysed by type III pantothenate kinase: coaX (BOFE_03390).
2) D-4'-Phosphopantothenate => (R)-4'-Phosphopantothenoyl-L-cysteine. CTP + D-4'-Phosphopantothenate + L-Cysteine <=> CMP + Diphosphate + (R)-4'-Phosphopantothenoyl-L-cysteine (R04231, EC 6.3.2.5). Catalysed by phosphopantothenoylcysteine decarboxylase / phosphopantothenate---cysteine ligase: coaBC (BOFE_00440).
3) (R)-4'-Phosphopantothenoyl-L-cysteine => Pantetheine 4'-phosphate. (R)-4'-Phosphopantothenoyl-L-cysteine <=> Pantetheine 4'-phosphate + CO2 (R03269, EC 4.1.1.36). Catalysed by phosphopantothenoylcysteine decarboxylase / phosphopantothenate---cysteine ligase: coaBC.
4) Pantetheine 4'-phosphate => Dephospho-CoA. ATP + Pantetheine 4'-phosphate <=> Diphosphate + Dephospho-CoA (R03035, EC 2.7.7.3). Catalysed by pantetheine-phosphate adenylyltransferase: coaD (BOFE_01710).
5) Dephospho-CoA => CoA. ATP + Dephospho-CoA <=> ADP + CoA (R00130, EC 2.7.1.24). Catalysed by dephospho-CoA kinase: coaE (BOFE_03190).

Reaction sequence 3:
1) IMP => N6-(1,2-Dicarboxyethyl)-AMP. GTP + IMP + L-Aspartate <=> GDP + Orthophosphate + N6-(1,2-Dicarboxyethyl)-AMP (R01135, EC 6.3.4.4). Catalysed by adenylosuccinate synthase: purA (BOFE_04420).
2) N6-(1,2-Dicarboxyethyl)-AMP => AMP. N6-(1,2-Dicarboxyethyl)-AMP <=> Fumarate + AMP (R01083, EC 4.3.2.2). Catalysed by adenylosuccinate lyase: BOFE_04410.
3) AMP => ADP. ATP + AMP <=> 2 ADP (R00127, EC 2.7.4.3). Catalysed by adenylate kinase: adk (BOFE_04480).
4) ADP => ATP. ATP + NDP <=> ADP + Nucleoside triphosphate (R00331, EC 2.7.4.6). Catalysed by nucleoside-diphosphate kinase: ndk.

Reaction sequence 4 (genes listed for only part of it):
1) Tetrahydrofolate => 5,10-Methylenetetrahydrofolate. 5,10-Methylenetetrahydrofolate + Glycine + H2O <=> Tetrahydrofolate + L-Serine (R00945, EC 2.1.2.1). Catalysed by glycine hydroxymethyltransferase: glyA (BOFE_02680).
2) 5,10-Methylenetetrahydrofolate <=> 5,10-Methenyltetrahydrofolate. 5,10-Methylenetetrahydrofolate + NADP+ <=> 5,10-Methenyltetrahydrofolate + NADPH (R01220, EC 1.5.1.5). Catalysed by methylenetetrahydrofolate dehydrogenase (NADP+) / methenyltetrahydrofolate cyclohydrolase: folD (BOFE_08250).
3) 5,10-Methenyltetrahydrofolate <=> 10-Formyltetrahydrofolate. 5,10-Methenyltetrahydrofolate + H2O <=> 10-Formyltetrahydrofolate + H+ (R01655, EC 3.5.4.9). Catalysed by methylenetetrahydrofolate dehydrogenase (NADP+) / methenyltetrahydrofolate cyclohydrolase: folD.
4) 10-Formyltetrahydrofolate => Tetrahydrofolate. Reaction R00943. No gene is listed for this step.

Further reactions:
* L-Glutamate => L-Glutamyl-tRNA(Glu). tRNA(Glu) + L-Glutamate + ATP <=> L-Glutamyl-tRNA(Glu) + Diphosphate + AMP (R05578, EC 6.1.1.17). Catalysed by glutamyl-tRNA synthetase: gltX (BOFE_04910).
* Nicotinate D-ribonucleotide => Deamino-NAD+. ATP + Nicotinate D-ribonucleotide <=> Diphosphate + Deamino-NAD+ (R03005, EC 2.7.7.18). Catalysed by nicotinate-nucleotide adenylyltransferase: nadD (BOFE_00760).
* Deamino-NAD+ => NAD+. ATP + Deamino-NAD+ + L-Glutamine + H2O <=> AMP + Diphosphate + NAD+ + L-Glutamate (R00257, EC 6.3.5.1). Catalysed by NAD+ synthase (glutamine-hydrolysing): nadE2 (BOFE_03430).
* D-Fructose 6-phosphate => D-Mannose 6-phosphate. D-Mannose 6-phosphate <=> D-Fructose 6-phosphate (R00772, EC 5.3.1.8). Catalysed by mannose-6-phosphate isomerase: manA (BOFE_04580).
* D-Glucose 1-phosphate => UDP-glucose. UTP + D-Glucose 1-phosphate <=> Diphosphate + UDP-glucose (R00289, EC 2.7.7.9). Catalysed by UTP--glucose-1-phosphate uridylyltransferase: galU (BOFE_06550), BOFE_09500, BOFE_10160.
* NAD+ => NADP+. ATP + NAD+ <=> ADP + NADP+ (R00104, EC 2.7.1.23). Catalysed by NAD+ kinase: nadK (BOFE_05470).
* UDP-glucuronate <=> UDP-D-galacturonate (R01385, EC 5.1.3.6). Catalysed by UDP-glucuronate 4-epimerase: BOFE_04210.
* Pyridoxal <=> Pyridoxal phosphate. ATP + Pyridoxal <=> ADP + Pyridoxal phosphate (R00174, EC 2.7.1.35). Catalysed by pyridoxine kinase: BOFE_00910.
* L-Methionine => S-Adenosyl-L-methionine. Orthophosphate + Diphosphate + S-Adenosyl-L-methionine <=> ATP + L-Methionine + H2O (R00177, EC 2.5.1.6). Catalysed by S-adenosylmethionine synthetase: metK (BOFE_04870).
* Nicotinamide => Nicotinate. Nicotinamide + H2O <=> Nicotinate + Ammonia (R01268, EC 3.5.1.19). Catalysed by nicotinamidase/pyrazinamidase: BOFE_10800.
* Nicotinate => Nicotinate D-ribonucleotide. Nicotinate D-ribonucleotide + Diphosphate + ADP + Orthophosphate <=> Nicotinate + 5-Phospho-alpha-D-ribose 1-diphosphate + ATP + H2O + H+ (R01724, EC 6.3.4.21). Catalysed by nicotinate phosphoribosyltransferase: pncB (BOFE_02370).
* Pyridoxine <=> Pyridoxine phosphate. ATP + Pyridoxine <=> ADP + Pyridoxine phosphate (R01909, EC 2.7.1.35). Catalysed by pyridoxine kinase: BOFE_00910.

This pathway is Biosynthesis of cofactors - Candidatus Borrelia fainii.
KEGG pathway bfai01240
Class: Pathway map

Modules complete in this genome:
* Adenine ribonucleotide biosynthesis, IMP => ADP,ATP (M00049)
* Pyrimidine ribonucleotide biosynthesis, UMP => UDP/UTP,CDP/CTP (M00052)
* Coenzyme A biosynthesis, pantothenate => CoA (M00120)
